One subsystem of SRR9275484.asm1 (Gibbons-Lab/2021_microbiome_course_data), a genome-scale metabolic model of an organism or community that the file does not name: 40 reactions and 23 genes.
The model file names no subsystems; reactions are grouped by the subsystem or pathway that their identifiers have in BiGG, VMH, KEGG or MetaCyc, so a group may be only a fragment of its pathway.

- N-Acetyl-L-glutamate + ATP → N-Acetyl-L-glutamyl 5-phosphate + ADP in the cytosol. Acetylglutamate kinase (EC 2.7.2.8), encoded by k141_10_63.
- N-Acetyl-L-glutamate 5-semialdehyde + NADP+ + Phosphate ⇌ N-Acetyl-L-glutamyl 5-phosphate + H+ + NADPH in the cytosol. N-acetyl-g-glutamyl-phosphate reductase (EC 1.2.1.38), encoded by k141_114_24.
- N2-Acetyl-L-ornithine + 2-Oxoglutarate ⇌ N-Acetyl-L-glutamate 5-semialdehyde + L-Glutamate in the cytosol. Acetylornithine transaminase (EC 2.6.1.11), encoded by k141_114_23 or k141_82_19.
- ATP + L-Glutamate → ADP + L-Glutamate 5-phosphate in the cytosol. Glutamate 5-kinase (EC 2.7.2.11), encoded by k141_66_5 or k141_66_6.
- L-Glutamate 5-phosphate + H+ + NADPH → L-Glutamate 5-semialdehyde + NADP+ + Phosphate in the cytosol. Glutamate-5-semialdehyde dehydrogenase (EC 1.2.1.41), encoded by k141_66_6.
- L-Glutamate 5-semialdehyde → 1-Pyrroline-5-carboxylate + H2O + H+ in the cytosol. L-glutamate 5-semialdehyde dehydratase (spontaneous), spontaneous (no gene).
- 1-Pyrroline-5-carboxylate + 2 H2O + NAD+ → L-Glutamate + H+ + NADH in the cytosol. 1-pyrroline-5-carboxylate dehydrogenase (EC 1.2.1.88, 1.5.1.12), encoded by k141_121_31.
- 2-Oxoglutarate + Ornithine ⇌ L-Glutamate 5-semialdehyde + L-Glutamate in the cytosol. Ornithine transaminase (EC 2.6.1.13), encoded by k141_114_23 or k141_82_19.
- 1-Pyrroline-5-carboxylate + 2 H+ + NADPH → NADP+ + L-Proline in the cytosol. Pyrroline-5-carboxylate reductase (EC 1.5.1.2), encoded by k141_114_22.
- FAD + L-Proline → 1-Pyrroline-5-carboxylate + FADH2 + H+ in the cytosol. Proline dehydrogenase (EC 1.5.-.-, 1.5.99.8), encoded by k141_121_31.
- 1-Pyrroline-5-carboxylate + 2 H+ + NADH → NAD+ + L-Proline in the cytosol. Pyrroline-5-carboxylate reductase(nadh) (EC 1.5.1.2, 1.5.99.8), encoded by k141_114_22.
- L-Proline + Ubiquinone-8 → 1-Pyrroline-5-carboxylate + H+ + Ubiquinol-8 in the cytosol. Proline dehydrogenase (q8), encoded by k141_121_31.
- L-Glutamate 5-phosphate + H+ + NADH → L-Glutamate 5-semialdehyde + NAD+ + Phosphate in the cytosol. Glutamate 5 semialdehyde dehydrogenase (EC 1.2.1.41), encoded by k141_66_6.
- S-Adenosyl-L-methionine + H+ → S-Adenosylmethioninamine + CO2 in the cytosol. Adenosylmethionine decarboxylase (EC 4.1.1.50), no gene assigned.
- S-Adenosylmethioninamine + Putrescine → 5-Methylthioadenosine + H+ + Spermidine in the cytosol. Spermidine synthase (EC 2.5.1.16), no gene assigned.
- 5-Methylthioadenosine + H2O → 5-Methylthio-D-ribose + Adenine in the cytosol. Methylthioadenosine nucleosidase (EC 3.2.2.16, 3.2.2.9), encoded by k141_73_211.
- 5-Methylthio-D-ribose + ATP → 5-Methylthio-5-deoxy-D-ribose 1-phosphate + ADP + H+ in the cytosol. 5-methylthioribose kinase (EC 2.7.1.100), no gene assigned.
- 5-Methylthio-5-deoxy-D-ribose 1-phosphate ⇌ 5-Methylthio-5-deoxy-D-ribulose 1-phosphate in the cytosol. 5-methylthioribose-1-phosphate isomerase (EC 5.3.1.23), no gene assigned.
- 5-Methylthio-5-deoxy-D-ribulose 1-phosphate → 2,3-diketo-5-methylthio-1-phosphopentane + H2O in the cytosol. 5-Methylthio-5-deoxy-D-ribulose 1-phosphate dehydratase (EC 4.2.1.109), no gene assigned.
- H2O + L-Prolinylglycine → Glycine + L-Proline in the cytosol. Aminopeptidase (pro-gly), encoded by k141_70_32 or k141_98_75.
- L-Arginine + H+ → Agmatine + CO2 in the periplasm. Arginine decarboxylase (EC 4.1.1.19), encoded by k141_10_64.
- 2 ATP + L-Glutamine + H2O + Bicarbonate → 2 ADP + Carbamoyl phosphate + L-Glutamate + 2 H+ + Phosphate in the cytosol. Carbamoyl-phosphate synthase (glutamine-hydrolysing) (EC 6.3.5.5), encoded by k141_31_52 or k141_87_161 or k141_87_162 or (k141_31_52 and k141_87_162) or (k141_87_161 and k141_87_162).
- Carbamoyl phosphate + Ornithine ⇌ L-Citrulline + H+ + Phosphate in the cytosol. Ornithine carbamoyltransferase (EC 2.1.3.3), encoded by k141_66_7.
- L-Aspartate + ATP + L-Citrulline → AMP + N(omega)-(L-Arginino)succinate + H+ + Diphosphate in the cytosol. Argininosuccinate synthase (EC 6.3.4.5), encoded by k141_114_25 or k141_73_288.
- N(omega)-(L-Arginino)succinate ⇌ L-Arginine + Fumarate in the cytosol. Argininosuccinate lyase (EC 4.3.2.1), encoded by k141_73_288.
- L-Arginine + H+ → Agmatine + CO2 in the cytosol. Arginine decarboxylase (EC 4.1.1.19), encoded by k141_10_64.
- L-Arginine + Pyruvate ⇌ 2-Oxoarginine + L-Alanine in the cytosol. L Arginine pyruvate transaminase (EC 2.6.1.84), encoded by k141_39_21.
- 2-Oxoglutarate + Putrescine → 4-Aminobutanal + L-Glutamate in the cytosol. Putrescine Transaminase (EC 2.6.1.29, 2.6.1.82), encoded by k141_37_50.
- 4-Aminobutanal + H2O + NAD+ → 4-Aminobutanoate + 2 H+ + NADH in the cytosol. Aminobutyraldehyde dehydrogenase (EC 1.2.1.-, 1.2.1.19, 1.2.1.3), encoded by k141_45_50.
- 4-Aminobutanoate + 2-Oxoglutarate → L-Glutamate + Succinic semialdehyde in the cytosol. 4-aminobutyrate transaminase (EC 2.6.1.19), encoded by k141_37_50 or k141_82_19.
- H2O + NAD+ + Succinic semialdehyde → 2 H+ + NADH + Succinate in the cytosol. Succinate-semialdehyde dehydrogenase (NAD) (EC 1.2.1.16, 1.2.1.24), encoded by k141_45_50.
- H2O + NADP+ + Succinic semialdehyde → 2 H+ + NADPH + Succinate in the cytosol. Succinate-semialdehyde dehydrogenase (NADP) (EC 1.2.1.16, 1.2.1.79), encoded by k141_121_31 or k141_45_50.
- 2-Oxoglutarate + L erythro 4 Hydroxyglutamate → 4 Hydroxy 2 oxoglutarate + L-Glutamate in the cytosol. L erythro 4 Hydroxyglutamate2 oxoglutarate aminotransferase (EC 2.6.1.23), encoded by k141_0_49 or k141_39_21 or k141_87_21.
- L 1 Pyrroline 3 hydroxy 5 carboxylate + 2 H+ + NADH → Trans 4 Hydroxy L proline + NAD+ in the cytosol. L hydroxyproline reductase  NAD (EC 1.5.1.12, 1.5.1.2), encoded by k141_114_22.
- L 1 Pyrroline 3 hydroxy 5 carboxylate + 2 H+ + NADPH ⇌ Trans 4 Hydroxy L proline + NADP+ in the cytosol. L hydroxyproline reductase  NADP (EC 1.5.1.12, 1.5.1.2), encoded by k141_114_22.
- Trans 4 Hydroxy L proline + NAD+ ⇌ L 1 Pyrroline 3 hydroxy 5 carboxylate + 2 H+ + NADH in the cytosol. Trans-4-Hydroxy-L-proline:NAD+ 5-oxidoreductase Arginine and proline metabolism EC:1.5.1.2 (EC 1.5.1.12), encoded by k141_114_22 or k141_121_31.
- L 1 Pyrroline 3 hydroxy 5 carboxylate + 2 H2O + NAD+ → L erythro 4 Hydroxyglutamate + H+ + NADH in the cytosol. L-1-pyrroline-3-hydroxy-5-carboxylate dehydrogenase (EC 1.2.1.88, 1.5.1.12), encoded by k141_121_31.
- L 1 Pyrroline 3 hydroxy 5 carboxylate + NADH + 2 H+ → Trans 4 Hydroxy L proline + NAD+ in the cytosol. PY5CCR, encoded by k141_114_22.
- L 1 Pyrroline 3 hydroxy 5 carboxylate + NADPH + 2 H+ → Trans 4 Hydroxy L proline + NADP+ in the cytosol. PY5CCR2, encoded by k141_114_22.
- L 1 Pyrroline 3 hydroxy 5 carboxylate + 2 H2O + NADP+ → L erythro 4 Hydroxyglutamate + H+ + NADPH in the cytosol. PY5CDHE, encoded by k141_121_31.

Genes: k141_37_50, k141_82_19, k141_45_50, k141_10_63, k141_114_23, k141_114_24, k141_70_32, k141_98_75, k141_10_64, k141_73_288, k141_114_25, k141_39_21, k141_31_52, k141_87_161, k141_87_162, k141_0_49, k141_87_21, k141_66_6, k141_66_5, k141_114_22, k141_121_31, k141_73_211, k141_66_7

Subsystem: Arginine and proline metabolism